Oxidative Phosphorylation in an organism or community that the file does not name
Subsystem of SRR9219816.asm1 (Gibbons-Lab/2021_microbiome_course_data), a genome-scale metabolic model of an organism or community that the file does not name. It holds 19 reactions and 22 genes.
The model file names no subsystems; reactions are grouped by the subsystem or pathway that their identifiers have in BiGG, VMH, KEGG or MetaCyc, so a group may be only a fragment of its pathway.

1. ATP synthase (four protons for one ATP) (periplasm) (ATPS4rpp), EC 3.6.3.14
   ADP [cytosol] + 4 H+ [periplasm] + Phosphate [cytosol] <=> ATP [cytosol] + H2O [cytosol] + 3 H+ [cytosol]
   Genes: (k141_10_42 and k141_10_43 and k141_10_48) or (k141_10_42 and k141_10_43 and k141_10_47 and k141_10_48) or (k141_10_42 and k141_10_43 and k141_10_44 and k141_10_47 and k141_10_48)

2. Calcium transport via ABC system (CA2abc), EC 3.6.3.8
   ATP [cytosol] + Calcium [extracellular space] + H2O [cytosol] => ADP [cytosol] + Calcium [cytosol] + H+ [cytosol] + Phosphate [cytosol]
   Genes: k141_15_117 or k141_35_44

3. Cytochrome c oxidase aa3  2 protons1 electron    periplasm (CYTCAA3pp)
   2 Ferrocytochrome c C42H53FeN8O6S2 [cytosol] + 2 H+ [cytosol] + 0.5 O2 [cytosol] => 2 Ferricytochrome c C42H52FeN8O6S2 [cytosol] + H2O [cytosol] + 2 H+ [periplasm]

4. Glycerol-3-phosphate dehydrogenase (ubiquinone-8) (G3PD5)
   Glycerol 3-phosphate + Ubiquinone-8 => Dihydroxyacetone phosphate + Ubiquinol-8  (cytosol)
   Genes: k141_0_6

5. L-Lactate dehydrogenase (ubiquinone) (L_LACD2), EC 1.1.2.3
   L-Lactate + Ubiquinone-8 => Pyruvate + Ubiquinol-8  (cytosol)
   Genes: k141_10_107

6. Pyruvate oxidase (POX)
   H2O + Pyruvate + Ubiquinone-8 => Acetate + CO2 + Ubiquinol-8  (cytosol)
   Genes: k141_15_306

7. NADH dehydrogenase (ubiquinone-8 & 3 protons) (periplasm) (NADH16pp), EC 1.6.5.3
   4 H+ [cytosol] + NADH [cytosol] + Ubiquinone-8 [cytosol] => 3 H+ [periplasm] + NAD+ [cytosol] + Ubiquinol-8 [cytosol]
   Genes: k141_25_174

8. NADH dehydrogenase (ubiquinone-8 ) (NADH5)
   H+ + NADH + Ubiquinone-8 => NAD+ + Ubiquinol-8  (cytosol)
   Genes: k141_0_3

9. NADPH Quinone Reductase (Ubiquinone-8) (NADPHQR2)
   H+ + NADPH + Ubiquinone-8 => NADP+ + Ubiquinol-8  (cytosol)
   Genes: k141_15_126

10. Nitrite Reductase (NADH) (NTRIR2x), EC 1.7.1.15, 1.7.1.4
   5 H+ + 3 NADH + Nitrite => 2 H2O + 3 NAD+ + Ammonium  (cytosol)
   Genes: k141_0_13 or k141_25_49 or k141_45_23

11. Quinol monooxygenase (Ubiquinol-8) (QMO2)
   2 O2 + Ubiquinol-8 => 2 H+ + 2 Superoxide anion + Ubiquinone-8  (cytosol)

12. Succinate dehyrdogenase (SUCD4)
   FADH2 + Ubiquinone-8 => FAD + Ubiquinol-8  (cytosol)
   Genes: k141_16_324

13. Succinate dehydrogenase (irreversible) (SUCDi)
   Ubiquinone-8 + Succinate => Fumarate + Ubiquinol-8  (cytosol)
   Genes: k141_16_324

14. NAD(P) transhydrogenase (THD2), EC 1.6.1.1
   2 H+ [extracellular space] + NADH [cytosol] + NADP+ [cytosol] => 2 H+ [cytosol] + NAD+ [cytosol] + NADPH [cytosol]
   Genes: k141_45_23

15. Thioredoxin reductase (NADPH) (TRDR), EC 1.6.4.5, 1.8.1.9
   H+ + NADPH + Oxidized thioredoxin => NADP+ + Reduced thioredoxin  (cytosol)
   Genes: k141_10_96 or k141_28_228 or k141_40_2 or k141_43_140 or (k141_10_96 and k141_28_228) or (k141_10_96 and k141_43_140)

16. Cytochrome oxidase bd (menaquinol-8: 2 protons) (periplasm) (CYTBD2pp)
   2 H+ [cytosol] + Menaquinol 8 [cytosol] + 0.5 O2 [cytosol] => H2O [cytosol] + 2 H+ [periplasm] + Menaquinone 8 [cytosol]
   Genes: k141_16_157

17. Glycerol-3-phosphate dehydrogenase (menaquinone-8) (G3PD6)
   Glycerol 3-phosphate + Menaquinone 8 => Dihydroxyacetone phosphate + Menaquinol 8  (cytosol)
   Genes: k141_0_6

18. Trithionate Reductase (TTONR1pp)
   Menaquinol 8 [cytosol] + Trithionate [periplasm] => 4 H+ [cytosol] + Menaquinone 8 [cytosol] + Sulfite [periplasm] + Thiosulfate [periplasm]

19. L-Lactate dehydrogenase (menaquinone) (L_LACD3), EC 1.1.2.3
   L-Lactate + Menaquinone 8 => Menaquinol 8 + Pyruvate  (cytosol)
   Genes: k141_10_107

Genes: k141_10_42, k141_10_43, k141_10_48, k141_10_47, k141_10_44, k141_15_117, k141_35_44, k141_16_157, k141_0_6, k141_10_107, k141_25_174, k141_0_3, k141_15_126, k141_0_13, k141_25_49, k141_45_23, k141_15_306, k141_16_324, k141_10_96, k141_28_228, k141_40_2, k141_43_140